One subsystem of Lactobacillus_kullabergensis_Biut2GF (mSoraya/microbial_interactions), a genome-scale metabolic model of Lactobacillus kullabergensis: 61 reactions and 29 genes.
The model file names no subsystems; reactions are grouped by the subsystem or pathway that their identifiers have in BiGG, VMH, KEGG or MetaCyc, so a group may be only a fragment of its pathway.

reaction | equation | compartment | EC | gene rule | PMID
2',3'-cyclic-nucleotide phosphodiesterase (UMP) (periplasm) | 2',3'-Cyclic UMP + H2O -> 3'-UMP + H+ | periplasm | 3.1.4.16 | WP_045928039.1 | -
3'-nucleotidase (UMP) (periplasm) | 3'-UMP + H2O -> Phosphate + Uridine | periplasm | 3.1.3.6 | WP_045928039.1 | -
2',3'-cyclic-nucleotide phosphodiesterase (CMP) (periplasm) | 2',3'-Cyclic CMP + H2O -> 3'-cmp + H+ | periplasm | 3.1.4.16 | WP_045928039.1 | -
3'-nucleotidase (CMP) (periplasm) | 3'-cmp + H2O -> Cytidine + Phosphate | periplasm | 3.1.3.6 | WP_045928039.1 | -
2',3'-cyclic-nucleotide phosphodiesterase (AMP) (periplasm) | 2',3'-Cyclic AMP + H2O -> 3'-AMP + H+ | periplasm | 3.1.4.16 | WP_045928039.1 | -
3'-nucleotidase (AMP) (periplasm) | 3'-AMP + H2O -> Adenosine + Phosphate | periplasm | 3.1.3.6 | WP_045928039.1 | -
2',3'-cyclic-nucleotide phosphodiesterase (GMP) (periplasm) | 2',3'-Cyclic GMP + H2O -> 3'-GMP + H+ | periplasm | 3.1.4.16 | WP_045928039.1 | -
3'-nucleotidase (GMP) (periplasm) | 3'-GMP + H2O -> Guanosine + Phosphate | periplasm | 3.1.3.6 | WP_045928039.1 | -
Adenosine deaminase | Adenosine + H+ + H2O -> Inosine + Ammonium | cytosol | 3.5.4.4 | WP_045927847.1 or WP_045928634.1 | -
Inosine hydrolase | H2O + Inosine -> Hypoxanthine + D-Ribose | cytosol | 3.2.2.8 | WP_045927695.1 | -
Hypoxanthine phosphoribosyltransferase (Hypoxanthine) | Hypoxanthine + 5-Phospho-alpha-D-ribose 1-diphosphate -> IMP + Diphosphate | cytosol | 2.4.2.8 | WP_034977086.1 | -
Adenylate kinase | AMP + ATP <-> 2 ADP | cytosol | 2.7.4.3 | WP_045928448.1 | -
Adentylate kinase (GTP) | AMP + GTP <-> ADP + GDP | cytosol | 2.7.4.4 | WP_045928448.1 or WP_045928605.1 | -
Adenosine kinase | Adenosine + ATP -> ADP + AMP + H+ | cytosol | 2.7.1.74 | WP_045928448.1 or WP_045928851.1 | -
ATP amine hydrolysis (spontaneous) | ATP + H+ + H2O -> ITP + Ammonium | cytosol | 3.5.4.18 | none (spontaneous) | -
Adentylate kinase (ITP) | AMP + ITP <-> ADP + IDP | cytosol | - | WP_045928448.1 | -
Nucleoside-triphosphatase (ITP) | H2O + ITP -> H+ + IDP + Phosphate | cytosol | 3.6.1.5 | WP_084600381.1 | -
Nucleoside triphosphate pyrophosphorylase (itp) | H2O + ITP -> H+ + IMP + Diphosphate | cytosol | 3.6.1.8 | WP_045927654.1 | -
Cytidine deaminase | Cytidine + H+ + H2O -> Ammonium + Uridine | cytosol | 3.5.4.5 | WP_045928799.1 | -
Uridine kinase  ATPUridine | ATP + Uridine -> ADP + H+ + UMP | cytosol | 2.7.1.48 | WP_045927678.1 | -
5'-nucleotidase (UMP) | H2O + UMP -> Phosphate + Uridine | cytosol | 3.1.3.5 | WP_045927328.1 | -
Uridine kinase (GTP:Uridine) | GTP + Uridine -> GDP + H+ + UMP | cytosol | 2.7.1.48 | WP_045927678.1 | -
UMP kinase | ATP + UMP <-> ADP + UDP | cytosol | 2.7.4.4 | WP_045928050.1 or WP_045928215.1 | -
ATP:cytidine 5'-phosphotransferase | ATP + Cytidine -> ADP + CMP + H+ | cytosol | 2.7.1.48 | WP_045927678.1 | -
Cytidine kinase (GTP) | Cytidine + GTP -> CMP + GDP + H+ | cytosol | 2.7.1.48 | WP_045927678.1 | -
Cytidylate kinase (CMP) | ATP + CMP <-> ADP + CDP | cytosol | 2.7.4.25 | WP_045928050.1 | -
Cytidylate kinase (dCMP) | ATP + DCMP <-> ADP + DCDP | cytosol | 2.7.4.25 | WP_045928050.1 | -
Deoxyadenylate kinase | ATP + DAMP <-> ADP + DADP | cytosol | 2.7.4.3 | WP_045928053.1 or WP_045928448.1 | -
GTP amine hydrolysis (spontaneous) | GTP + H+ + H2O -> Ammonium + XTP | cytosol | - | none (spontaneous) | -
Nucleoside triphosphate pyrophosphorylase (xtp) | H2O + XTP -> H+ + Diphosphate + Xanthosine 5'-phosphate | cytosol | 3.6.1.66 | WP_045927654.1 | -
Guanine phosphoribosyltransferase | Guanine + 5-Phospho-alpha-D-ribose 1-diphosphate -> GMP + Diphosphate | cytosol | 2.4.2.8 | WP_034977086.1 or WP_045928194.1 | -
Guanylate kinase (GMP:ATP) | ATP + GMP <-> ADP + GDP | cytosol | 2.7.4.8 | WP_045928262.1 or WP_045928605.1 | -
Nucleoside-diphosphate kinase (ATP:UDP) | ATP + UDP <-> ADP + UTP | cytosol | 2.7.4.6 | - | -
Ribonucleoside triphosphate reductase  UTP | Reduced thioredoxin + UTP -> DUTP + H2O + Oxidized thioredoxin | cytosol | 1.17.4.2 | WP_045928328.1 | -
DUTP diphosphatase | DUTP + H2O -> DUMP + H+ + Diphosphate | cytosol | 3.6.1.23 | WP_045928414.1 | -
5'-nucleotidase (dUMP) | DUMP + H2O -> Deoxyuridine + Phosphate | cytosol | 3.1.3.89 | WP_045927328.1 | -
Deoxyuridine kinase (ATP:Deoxyuridine) | ATP + Deoxyuridine -> ADP + DUMP + H+ | cytosol | 2.7.1.21 | WP_045927959.1 | -
Uridylate kinase (dUMP) | ATP + DUMP <-> ADP + DUDP | cytosol | 2.7.4.9 | WP_045928050.1 or WP_045928215.1 or WP_045928389.1 | -
Deoxyuridine phosphorylase | Deoxyuridine + Phosphate <-> 2-Deoxy-D-ribose 1-phosphate + Uracil | cytosol | 2.4.2.4 | - | -
Purine-nucleoside phosphorylase (Deoxyadenosine) | Deoxyadenosine + Phosphate <-> 2-Deoxy-D-ribose 1-phosphate + Adenine | cytosol | 2.4.2.1 | - | -
Thymidine phosphorylase | Phosphate + Thymidine <-> 2-Deoxy-D-ribose 1-phosphate + Thymine | cytosol | 2.4.2.4 | - | -
Adenine deaminase | Adenine + H+ + H2O -> Hypoxanthine + Ammonium | cytosol | 3.5.4.2 | WP_045927847.1 or WP_045928776.1 | -
Adenine phosphoribosyltransferase | Adenine + 5-Phospho-alpha-D-ribose 1-diphosphate -> AMP + Diphosphate | cytosol | 2.4.2.8 | WP_045928194.1 or WP_045928569.1 | -
Uracil phosphoribosyltransferase | 5-Phospho-alpha-D-ribose 1-diphosphate + Uracil -> Diphosphate + UMP | cytosol | 2.4.2.9 | WP_045927963.1 or WP_045928285.1 | -
Nicotinate-nucleotide adenylyltransferase | ATP + H+ + Nicotinate D-ribonucleotide <-> Deamino-NAD+ + Diphosphate | cytosol | 2.7.7.18 | WP_045928309.1 | -
Nucleoside-triphosphatase (GTP) | GTP + H2O -> GDP + H+ + Phosphate | cytosol | 3.6.5.6 | WP_084600381.1 | -
Nucleoside-triphosphatase (CTP) | CTP + H2O -> CDP + H+ + Phosphate | cytosol | 3.6.1.5 | WP_084600381.1 | -
Nucleoside triphosphate pyrophosphorylase (gtp) | GTP + H2O -> GMP + H+ + Diphosphate | cytosol | 3.6.1.8 | WP_045928128.1 | -
Ribonucleoside-diphosphate reductase (UDP) | Reduced thioredoxin + UDP -> DUDP + H2O + Oxidized thioredoxin | cytosol | 1.17.4.1 | - | -
Ribonucleoside triphosphate reductase  ATP | ATP + Reduced thioredoxin -> DATP + H2O + Oxidized thioredoxin | cytosol | 1.17.4.2 | WP_045928328.1 | -
Ribonucleoside triphosphate reductase  GTP | GTP + Reduced thioredoxin -> DGTP + H2O + Oxidized thioredoxin | cytosol | 1.17.4.2 | WP_045928328.1 | -
Nucleoside-diphosphate kinase (ATP:dGDP) | ATP + DGDP <-> ADP + DGTP | cytosol | 2.7.4.6 | - | -
Nucleoside triphosphate pyrophosphorylase (dgtp) | DGTP + H2O -> DGMP + H+ + Diphosphate | cytosol | 3.6.1.19 | WP_045928128.1 | -
Deoxyguanylate kinase (dGMP:ATP) | ATP + DGMP <-> ADP + DGDP | cytosol | 2.7.4.8 | WP_045928262.1 or WP_045928605.1 | -
Ribonucleoside triphosphate reductase  CTP | CTP + Reduced thioredoxin -> DCTP + H2O + Oxidized thioredoxin | cytosol | 1.17.4.2 | WP_045928328.1 | -
Xanthosine hydrolase | H2O + Xanthosine -> D-Ribose + Xanthine | cytosol | 3.2.2.1 | WP_045927695.1 | -
Xanthine phosphoribosyltransferase | 5-Phospho-alpha-D-ribose 1-diphosphate + Xanthine -> Diphosphate + Xanthosine 5'-phosphate | cytosol | 2.4.2.8 | WP_045928494.1 | -
DTMP kinase | ATP + DTMP <-> ADP + DTDP | cytosol | 2.7.4.9 | WP_045928389.1 | -
Nucleoside-diphosphate kinase (ATP:dTDP) | ATP + DTDP <-> ADP + DTTP | cytosol | 2.7.4.6 | - | -
5'-nucleotidase (dTMP) | DTMP + H2O -> Phosphate + Thymidine | cytosol | 3.1.3.89 | WP_045927328.1 | -
Thymidine kinase (ATP:thymidine) | ATP + Thymidine -> ADP + DTMP + H+ | cytosol | 2.7.1.21 | WP_045927959.1 | -

Subsystem: Nucleotide Salvage Pathway